AGORA2 Streptococcus mutans 24: Heme synthesis
Organism: Streptococcus mutans 24
7 reactions and 2 genes.

reaction | equation | compartment | EC | gene rule | PMID
Ferrochelatase, Cytosol | Fe2+ + Protoporphyrin → 2 H+ + Protoheme | cytosol | - | SMU99_RS03905 | -
glutamate-1-semialdehyde aminotransferase | L-Glutamate 1-semialdehyde ⇌ 5-Amino-4-oxopentanoate | cytosol | 5.4.3.8 | - | -
Porphobilinogen Synthase | 2 5-Amino-4-oxopentanoate → 2 H2O + H+ + Porphobilinogen | cytosol | 4.2.1.24 | - | -
Hydroxymethylbilane Synthase | H2O + 4 Porphobilinogen → Hydroxymethylbilane + 4 Ammonium | cytosol | 2.5.1.61, 4.3.1.8 | - | -
Uroporphyrinogen-Iii Synthase | Hydroxymethylbilane → H2O + Uroporphyrinogen III | cytosol | 4.2.1.75 | - | -
Uroporphyrinogen Decarboxylase (Uroporphyrinogen Iii) | 4 H+ + Uroporphyrinogen III → 4 CO2 + Coproporphyrinogen III | cytosol | 4.1.1.37 | - | -
Coproporphyrinogen Oxidase (O2 Required) | Coproporphyrinogen III + 2 H+ + O2 → 2 CO2 + 2 H2O + Protoporphyrinogen IX | cytosol | 1.3.3.3 | SMU99_RS05465 | -

Genes: SMU99_RS05465, SMU99_RS03905